A KEGG organism pathway
Organism: Brachyspira hyodysenteriae B204 (Prokaryotes > Bacteria > Spirochaetota > Brachyspira)
Projected from a reference pathway through KEGG orthologs, so not all of it need apply to this organism.
Only part of this genome's gene assignments is listed here.

[Reaction sequence 1 (genes listed for only part of it)]
1. D-Glyceraldehyde 3-phosphate + Pyruvate <=> 1-Deoxy-D-xylulose 5-phosphate. Reaction R05636.
2. 1-Deoxy-D-xylulose 5-phosphate => 2-C-Methyl-D-erythritol 4-phosphate. 2-C-Methyl-D-erythritol 4-phosphate + NADP+ <=> 1-Deoxy-D-xylulose 5-phosphate + NADPH + H+ (R05688, EC 1.1.1.267). Catalysed by 1-deoxy-D-xylulose-5-phosphate reductoisomerase: dxr (B204_000255).
3. 2-C-Methyl-D-erythritol 4-phosphate => 4-(Cytidine 5'-diphospho)-2-C-methyl-D-erythritol. Reaction R05633.
4. 4-(Cytidine 5'-diphospho)-2-C-methyl-D-erythritol => 2-Phospho-4-(cytidine 5'-diphospho)-2-C-methyl-D-erythritol. 4-(Cytidine 5'-diphospho)-2-C-methyl-D-erythritol + ATP <=> 2-Phospho-4-(cytidine 5'-diphospho)-2-C-methyl-D-erythritol + ADP (R05634, EC 2.7.1.148). Catalysed by 4-diphosphocytidyl-2-C-methyl-D-erythritol kinase: ispE (B204_001948).
5. 2-Phospho-4-(cytidine 5'-diphospho)-2-C-methyl-D-erythritol => 2-C-Methyl-D-erythritol 2,4-cyclodiphosphate. 2-Phospho-4-(cytidine 5'-diphospho)-2-C-methyl-D-erythritol <=> 2-C-Methyl-D-erythritol 2,4-cyclodiphosphate + CMP (R05637, EC 4.6.1.12). Catalysed by 2-C-methyl-D-erythritol 2,4-cyclodiphosphate synthase: ispF (B204_001106).
6. 2-C-Methyl-D-erythritol 2,4-cyclodiphosphate => 1-Hydroxy-2-methyl-2-butenyl 4-diphosphate. 2-C-Methyl-D-erythritol 2,4-cyclodiphosphate + 2 Reduced ferredoxin <=> 1-Hydroxy-2-methyl-2-butenyl 4-diphosphate + H2O + 2 Oxidized ferredoxin (R08689, EC 1.17.7.1). Catalysed by (E)-4-hydroxy-3-methylbut-2-enyl-diphosphate synthase: ispG (B204_000974). Alternatively: 1-Hydroxy-2-methyl-2-butenyl 4-diphosphate + H2O + Oxidized flavodoxin <=> 2-C-Methyl-D-erythritol 2,4-cyclodiphosphate + Reduced flavodoxin (R10859, EC 1.17.7.3). Catalysed by (E)-4-hydroxy-3-methylbut-2-enyl-diphosphate synthase: ispG.
7. 1-Hydroxy-2-methyl-2-butenyl 4-diphosphate => Isopentenyl diphosphate. Reaction R05884.
8. Isopentenyl diphosphate <=> Dimethylallyl diphosphate. Reaction R01123.

[Further reactions]
* trans,trans-Farnesyl diphosphate => di-trans,poly-cis-Undecaprenyl diphosphate. trans,trans-Farnesyl diphosphate + 8 Isopentenyl diphosphate <=> di-trans,poly-cis-Undecaprenyl diphosphate + 8 Diphosphate (R06447, EC 2.5.1.31). Catalysed by undecaprenyl diphosphate synthase: B204_002610.

This pathway is Terpenoid backbone biosynthesis - Brachyspira hyodysenteriae B204.
KEGG pathway bhyb00900
Class: Metabolism > Metabolism of terpenoids and polyketides
